L-methionine biosynthesis IV (archaea) in an organism or community that the file does not name
Subsystem of Generated by homology with MetaCyc database (JunGeng/Microbiota-D3), a genome-scale metabolic model of an organism or community that the file does not name. It holds 3 reactions and 4 genes.

- 5-METHYL-THF-GLU-N + L-homocysteine -> L-methionine + H4PteGlun in the system. cob(I)alamin-dependent methionine synthase (EC 2.1.1.13), encoded by WP_003527756.1 or WP_003532436.1. Rhea 11173; KEGG R00946.
- ATP + L-aspartate -> ADP + L-aspartyl-4-phosphate in the system. aspartate kinase;aspartokinase (EC 2.7.2.4), encoded by WP_003532042.1. Rhea 23779; KEGG R00480.
- L-aspartate 4-semialdehyde + NADP+ + phosphate <-> L-aspartyl-4-phosphate + NADPH + H+ in the system. aspartate semialdehyde dehydrogenase;aspartate-beta-semialdehyde dehydrogenase;aspartate-semialdehyde dehydrogenase (EC 1.2.1.11), encoded by WP_003532811.1. Rhea 24287; KEGG R02291.